SRR9206155.asm1 (Gibbons-Lab/2021_microbiome_course_data): Folate biosynthesis
Organism: an organism or community that the file does not name
6 reactions and 4 genes.
The model file names no subsystems; reactions are grouped by the subsystem or pathway that their identifiers have in BiGG, VMH, KEGG or MetaCyc, so a group may be only a fragment of its pathway.

- 4-aminobenzoate-glutamate + H2O + H+ ⇌ 4-Aminobenzoate + D-Glutamate in the cytosol. DACL, no gene assigned.
- 2 Amino 4 hydroxy 6 hydroxymethyl 7 8 dihydropteridine + 4-Aminobenzoate → Dihydropteroate + H2O in the cytosol. Dihydropteroate synthase, encoded by k141_68_143. MetaNetX MNXR142732.
- Folate + H+ + NADH → 7,8-Dihydrofolate + NAD+ in the cytosol. Dihydrofolate:NAD+ oxidoreductase (EC 1.5.1.3), encoded by k141_126_214. KEGG R02235; MetaNetX MNXR97399.
- Dihydroneopterin → 2 Amino 4 hydroxy 6 hydroxymethyl 7 8 dihydropteridine + Glycolaldehyde in the cytosol. Dihydroneopterin aldolase, encoded by k141_34_12 or k141_48_42. MetaNetX MNXR138235.
- Folate + 2 H+ + 2 NADH → 2 NAD+ + 5,6,7,8-Tetrahydrofolate in the cytosol. 5,6,7,8-Tetrahydrofolate:NAD+ oxidoreductase (EC 1.5.1.3), encoded by k141_126_214. KEGG R00937; MetaNetX MNXR104809.
- Folate + 2 H+ + 2 NADPH → 2 NADP+ + 5,6,7,8-Tetrahydrofolate in the cytosol. 5,6,7,8-Tetrahydrofolate:NADP+ oxidoreductase (EC 1.5.1.3), encoded by k141_126_214. KEGG R00940; MetaNetX MNXR104810.